One subsystem of KBase model GCF_000013625.1, a genome-scale metabolic model of Janthinobacterium sp. Marseille: 48 reactions and 48 genes.
The model file names no subsystems; reactions are grouped by the subsystem or pathway that their identifiers have in BiGG, VMH, KEGG or MetaCyc, so a group may be only a fragment of its pathway.

1. hypoxanthine:NAD+ oxidoreductase, EC 1.17.1.4
   H2O + NAD + HYXN <=> NADH + H+ + XAN  (cytosol)
   Genes: MMA_RS02630 or MMA_RS02635 or MMA_RS02635

2. xanthine:NAD+ oxidoreductase, EC 1.1.1.204, 1.17.1.4
   H2O + NAD + XAN => NADH + H+ + Urate  (cytosol)
   Genes: MMA_RS02635 and MMA_RS02630

3. guanosine-3',5'-bis(diphosphate) 3'-diphosphohydrolase, EC 3.1.7.2
   H2O + Guanosine 3',5'-bis(diphosphate) => PPi + GDP  (cytosol)
   Genes: MMA_RS06890

4. ATP:AMP phosphotransferase, EC 2.7.4.3
   ATP + AMP + H+ <=> 2 ADP  (cytosol)
   Genes: MMA_RS13375

5. 1-(5-Phospho-D-ribosyl)-5-amino-4-imidazolecarboxylate carboxy-lyase, EC 4.1.1.21
   H+ + 5'-Phosphoribosyl-4-carboxy-5-aminoimidazole => CO2 + AIR  (cytosol)
   Genes: (MMA_RS14765 and MMA_RS14770) or MMA_RS14765 or MMA_RS14770

6. 2-(Formamido)-N1-(5-phosphoribosyl)acetamidine cyclo-ligase (ADP-forming), EC 6.3.3.1
   ATP + 5'-Phosphoribosylformylglycinamidine <=> ADP + Phosphate + H+ + AIR  (cytosol)
   Genes: MMA_RS14900

7. rxn04457
   5-Hydroxy-2-oxo-4-ureido-2,5-dihydro-1H-imidazole-5-carboxylate => CO2 + (R)-Allantoin  (cytosol)

8. 5-phosphoribosylamine:diphosphate phospho-alpha-D-ribosyltransferase (glutamate-amidating), EC 2.4.2.14
   H2O + L-Glutamine + PRPP => PPi + L-Glutamate + H+ + 5-Phosphoribosylamine  (cytosol)
   Genes: MMA_RS11155

9. 5-Phospho-D-ribosylamine:glycine ligase (ADP-forming), EC 6.3.4.13
   ATP + Glycine + 5-Phosphoribosylamine => ADP + Phosphate + H+ + GAR  (cytosol)
   Genes: MMA_RS02815

10. 10-Formyltetrahydrofolate:5'-phosphoribosylglycinamide formyltransferase, EC 2.1.2.2
   10-Formyltetrahydrofolate + GAR <=> H+ + Tetrahydrofolate + N-Formyl-GAR  (cytosol)
   Genes: MMA_RS13345

11. 10-Formyltetrahydrofolate:5'-phosphoribosyl-5-amino-4-imidazolecarboxamide formyltransferase, EC 2.1.2.3
   10-Formyltetrahydrofolate + AICAR <=> Tetrahydrofolate + FAICAR  (cytosol)
   Genes: MMA_RS01615

12. IMP 1,2-hydrolase (decyclizing), EC 2.1.2.3, 3.5.4.10
   H2O + IMP <=> FAICAR  (cytosol)
   Genes: MMA_RS01615

13. 5'-Phosphoribosylformylglycinamide:L-glutamine amido-ligase (ADP-forming), EC 6.3.5.3
   H2O + ATP + L-Glutamine + N-Formyl-GAR => ADP + Phosphate + L-Glutamate + H+ + 5'-Phosphoribosylformylglycinamidine  (cytosol)
   Genes: MMA_RS08040

14. ATP:GDP phosphotransferase, EC 2.7.4.6
   ATP + GDP <=> ADP + GTP  (cytosol)
   Genes: MMA_RS11015

15. Adenosine 5'-monophosphate phosphohydrolase, EC 3.1.3.5
   H2O + AMP => Phosphate + Adenosine  (cytosol)
   Genes: MMA_RS03190

16. Adenosine aminohydrolase, EC 3.5.4.4
   H2O + H+ + Adenosine => NH3 + Inosine  (cytosol)
   Genes: MMA_RS08230

17. P1,P4-bis(5'-adenosyl)-tetraphosphate nucleotidebisphosphohydrolase, EC 3.6.1.41
   H2O + AppppA => 2 ADP  (cytosol)
   Genes: MMA_RS15265

18. 1-(5-Phosphoribosyl)-5-amino-4-carboxyimidazole:L-aspartate ligase (ADP-forming), EC 6.3.2.6
   ATP + L-Aspartate + 5'-Phosphoribosyl-4-carboxy-5-aminoimidazole => ADP + Phosphate + H+ + SAICAR  (cytosol)
   Genes: MMA_RS14775

19. 1-(5'-Phosphoribosyl)-5-amino-4-(N-succinocarboxamide)-imidazole AMP-lyase, EC 4.3.2.2
   SAICAR <=> H+ + Fumarate + AICAR  (cytosol)
   Genes: MMA_RS01870

20. N6-(1,2-dicarboxyethyl)AMP AMP-lyase (fumarate-forming), EC 4.3.2.2
   Adenylosuccinate <=> AMP + Fumarate  (cytosol)
   Genes: MMA_RS01870

21. ATP:IDP phosphotransferase, EC 2.7.4.6
   ATP + IDP <=> ADP + ITP  (cytosol)
   Genes: MMA_RS11015

22. ADPribose ribophosphohydrolase, EC 3.6.1.-, 3.6.1.13, 3.6.1.21
   H2O + ADPribose => AMP + 2 H+ + ribose-5-phosphate  (cytosol)
   Genes: MMA_RS07685 and MMA_RS12975

23. 2'-Deoxyadenosine 5'-diphosphate:oxidized-thioredoxin 2'-oxidoreductase, EC 1.17.4.1
   ADP + trdrd => H2O + dADP + trdox  (cytosol)
   Genes: MMA_RS15435 or MMA_RS15440

24. ATP:dAMP phosphotransferase, EC 2.7.4.11, 2.7.4.3
   ATP + H+ + dAMP <=> ADP + dADP  (cytosol)
   Genes: MMA_RS13375

25. ATP:dADP phosphotransferase, EC 2.7.4.6
   ATP + dADP <=> ADP + dATP  (cytosol)
   Genes: MMA_RS11015

26. ATP:sulfate adenylyltransferase, EC 2.7.7.4
   ATP + Sulfate <=> PPi + APS  (cytosol)
   Genes: MMA_RS12735 or MMA_RS12740

27. ATP:adenylylsulfate 3'-phosphotransferase, EC 2.7.1.25
   ATP + APS <=> ADP + 3-phosphoadenylylsulfate + H+  (cytosol)
   Genes: MMA_RS02715

28. ATP:GTP 3'-diphosphotransferase, EC 2.7.6.5
   ATP + GTP <=> AMP + 2 H+ + Guanosine 5'-triphosphate,3'-diphosphate  (cytosol)
   Genes: MMA_RS07730 or MMA_RS06890

29. ATP diphosphate-lyase (cyclizing; 3',5'-cyclic-AMP-forming), EC 4.6.1.1
   ATP => PPi + H+ + cAMP  (cytosol)
   Genes: (MMA_RS08620 and MMA_RS07805 and MMA_RS09975 and MMA_RS14830) or (MMA_RS08620 and MMA_RS07805 and MMA_RS09975 and MMA_RS14830)

30. Urea amidohydrolase, EC 3.5.1.5
   H2O + 2 H+ + Urea => CO2 + 2 NH3  (cytosol)
   Genes: (MMA_RS09380 and MMA_RS09390 and MMA_RS09385) or (MMA_RS09400 and MMA_RS09405 and MMA_RS09395 and MMA_RS09375)

31. 2'-Deoxyguanosine 5'-diphosphate:oxidized-thioredoxin 2'-oxidoreductase, EC 1.17.4.1
   GDP + trdrd => H2O + dGDP + trdox  (cytosol)
   Genes: MMA_RS15435 or MMA_RS15440

32. ATP:(d)GMP phosphotransferase, EC 2.7.4.12, 2.7.4.8
   ATP + H+ + dGMP <=> ADP + dGDP  (cytosol)
   Genes: MMA_RS06900

33. ATP:dGDP phosphotransferase, EC 2.7.4.6
   ATP + dGDP <=> ADP + dGTP  (cytosol)
   Genes: MMA_RS11015

34. ATP:carbamate phosphotransferase, EC 2.7.2.2
   ATP + CO2 + NH3 <=> ADP + 2 H+ + Carbamoylphosphate  (cytosol)
   Genes: MMA_RS18475 and MMA_RS05820

35. Guanine aminohydrolase, EC 3.5.4.3
   H2O + H+ + Guanine => NH3 + XAN  (cytosol)
   Genes: MMA_RS02645 and MMA_RS02620

36. inosine-5'-phosphate:NADP+ oxidoreductase (aminating), EC 1.6.6.8, 1.7.1.7
   NADPH + 2 H+ + GMP => NADP + NH3 + IMP  (cytosol)
   Genes: MMA_RS14740

37. IMP:L-aspartate ligase (GDP-forming), EC 6.3.4.4
   GTP + L-Aspartate + IMP => Phosphate + GDP + 2 H+ + Adenylosuccinate  (cytosol)
   Genes: MMA_RS10945 and MMA_RS12040

38. Inosine 5'-monophosphate phosphohydrolase, EC 3.1.3.5, 3.1.3.99
   H2O + IMP => Phosphate + Inosine  (cytosol)
   Genes: MMA_RS03190

39. IMP:NAD+ oxidoreductase, EC 1.1.1.205
   H2O + NAD + IMP <=> NADH + H+ + XMP  (cytosol)
   Genes: MMA_RS18420 and MMA_RS10520

40. Xanthosine 5'-phosphate phosphohydrolase, EC 3.1.3.5
   H2O + XMP => Phosphate + Xanthosine  (cytosol)
   Genes: MMA_RS03190

41. Xanthosine-5'-phosphate:L-glutamine amido-ligase (AMP-forming), EC 6.3.5.2
   H2O + ATP + L-Glutamine + XMP => PPi + AMP + L-Glutamate + 3 H+ + GMP  (cytosol)

42. Guanosine 5'-monophosphate phosphohydrolase, EC 3.1.3.5
   H2O + GMP => Phosphate + Guanosine  (cytosol)
   Genes: MMA_RS03190

43. ATP:GMP phosphotransferase, EC 2.7.4.8
   ATP + H+ + GMP <=> ADP + GDP  (cytosol)
   Genes: MMA_RS06900

44. 2'-Deoxyguanosine 5'-monophosphate phosphohydrolase, EC 3.1.3.5
   H2O + dGMP => Phosphate + Deoxyguanosine  (cytosol)
   Genes: MMA_RS03190

45. ATP:deoxyguanosine 5'-phosphotransferase, EC 2.7.1.113
   ATP + Deoxyguanosine <=> ADP + H+ + dGMP  (cytosol)
   Genes: MMA_RS14930

46. ATP:deoxyadenosine 5'-phosphotransferase, EC 2.7.1.76
   ATP + Deoxyadenosine <=> ADP + H+ + dAMP  (cytosol)
   Genes: MMA_RS14930

47. 2'-Deoxyadenosine 5'-monophosphate phosphohydrolase, EC 3.1.3.5
   H2O + dAMP => Phosphate + Deoxyadenosine  (cytosol)
   Genes: MMA_RS03190

48. Deoxyadenosine aminohydrolase, EC 3.5.4.4
   H2O + H+ + Deoxyadenosine => NH3 + Deoxyinosine  (cytosol)
   Genes: MMA_RS08230

Subsystem: Purine metabolism